One subsystem of KBase model GCF_001302585.1, a genome-scale metabolic model of Kibdelosporangium phytohabitans: 26 reactions and 60 genes.
The model file names no subsystems; reactions are grouped by the subsystem or pathway that their identifiers have in BiGG, VMH, KEGG or MetaCyc, so a group may be only a fragment of its pathway.

- ATP + L-Aspartate <-> ADP + 4-Phospho-L-aspartate in the cytosol. ATP:L-aspartate 4-phosphotransferase (EC 2.7.2.4), encoded by AOZ06_RS01425 and AOZ06_RS26650. KEGG R00480.
- NADPH + H+ + 4-Phospho-L-aspartate -> NADP + Phosphate + L-Aspartate4-semialdehyde in the cytosol. L-Aspartate-4-semialdehyde:NADP+ oxidoreductase (phosphorylating) (EC 1.2.1.11), encoded by AOZ06_RS01430. KEGG R02291.
- NAD + L-Homoserine <-> NADH + H+ + L-Aspartate4-semialdehyde in the cytosol. L-Homoserine:NAD+ oxidoreductase (EC 1.1.1.3), encoded by AOZ06_RS46505. KEGG R01773.
- NADP + L-Homoserine <-> NADPH + H+ + L-Aspartate4-semialdehyde in the cytosol. L-Homoserine:NADP+ oxidoreductase (EC 1.1.1.3), encoded by AOZ06_RS46505. KEGG R01775.
- ATP + Glycerate <-> ADP + H+ + 3-Phosphoglycerate in the cytosol. ATP:(R)-glycerate 3-phosphotransferase (EC 2.7.1.31), encoded by AOZ06_RS46860. KEGG R01514.
- NAD + 3-Phosphoglycerate <-> NADH + H+ + 3-Phosphonooxypyruvate in the cytosol. 3-Phospho-D-glycerate:NAD+ 2-oxidoreductase (EC 1.1.1.95), encoded by AOZ06_RS34170 and AOZ06_RS45375 and AOZ06_RS25745 and AOZ06_RS45325 and AOZ06_RS26950 and AOZ06_RS41705 and AOZ06_RS45365. KEGG R01513.
- 2-Oxoglutarate + phosphoserine <-> L-Glutamate + 3-Phosphonooxypyruvate in the cytosol. 3-Phosphoserine:2-oxoglutarate aminotransferase (EC 2.6.1.52), encoded by AOZ06_RS03255. KEGG R04173.
- H2O + O2 + Sarcosine -> H2O2 + Glycine + Formaldehyde in the cytosol. Sarcosine:oxygen oxidoreductase (demethylating) (EC 1.5.3.1), encoded by AOZ06_RS00300 and AOZ06_RS00290 and AOZ06_RS21135 and AOZ06_RS16940. KEGG R00610.
- H2O + Glycine + 5-10-Methylenetetrahydrofolate <-> L-Serine + Tetrahydrofolate in the cytosol. 5,10-Methylenetetrahydrofolate:glycine hydroxymethyltransferase (EC 2.1.2.1), encoded by AOZ06_RS47720 and AOZ06_RS46420 and AOZ06_RS15575 and AOZ06_RS02105. KEGG R00945.
- L-Serine -> NH3 + Pyruvate in the cytosol. L-serine ammonia-lyase (EC 4.2.1.13, 4.3.1.17, 4.3.1.19), encoded by AOZ06_RS15580. KEGG R00220.
- L-Serine + Indoleglycerol phosphate -> H2O + L-Tryptophan + Glyceraldehyde3-phosphate in the cytosol. L-serine hydro-lyase [adding 1-C-(indol-3-yl)glycerol 3-phosphate; L-tryptophan and glyceraldehyde-3-phosphate-forming] (EC 4.2.1.20), encoded by AOZ06_RS21685 and AOZ06_RS43335 and AOZ06_RS43340 and AOZ06_RS42070 and AOZ06_RS22115 and AOZ06_RS21680. KEGG R02722.
- Tetrahydrofolate + S-Aminomethyldihydrolipoylprotein -> NH3 + 5-10-Methylenetetrahydrofolate + Dihydrolipolprotein in the cytosol. S-aminomethyldihydrolipoylprotein:(6S)-tetrahydrofolate aminomethyltransferase (ammonia-forming) (EC 2.1.2.10), encoded by AOZ06_RS13380 and AOZ06_RS32905. KEGG R04125.
- NAD + Dihydrolipolprotein <-> NADH + H+ + Lipoylprotein in the cytosol. dihydrolipoylprotein:NAD+ oxidoreductase (EC 1.8.1.4), encoded by (AOZ06_RS48530 and AOZ06_RS09525) or (AOZ06_RS32905 and AOZ06_RS32880) or AOZ06_RS32905. KEGG R03815.
- Glycine + H+ + Lipoylprotein -> CO2 + S-Aminomethyldihydrolipoylprotein in the cytosol. glycine:lipoylprotein oxidoreductase (decarboxylating and acceptor-aminomethylating) (EC 1.4.4.2), encoded by AOZ06_RS32880. KEGG R03425.
- H2O + O2 + Glycine -> NH3 + H2O2 + Glyoxalate in the cytosol. glycine:oxygen oxidoreductase (deaminating) (EC 1.4.3.19, 1.4.3.2, 1.4.3.3), encoded by AOZ06_RS02605. KEGG R00366.
- L-Threonine <-> Glycine + Acetaldehyde in the cytosol. L-threonine acetaldehyde-lyase (glycine-forming) (EC 4.1.2.5), encoded by AOZ06_RS51805 and AOZ06_RS41530 and AOZ06_RS44615. KEGG R00751.
- Acetyl-CoA + Glycine <-> CoA + L-2-Amino-acetoacetate in the cytosol. Acetyl-CoA:glycine C-acetyltransferase (EC 2.3.1.29), encoded by AOZ06_RS09545. KEGG R00371.
- NAD + L-Threonine <-> NADH + H+ + L-2-Amino-acetoacetate in the cytosol. L-Threonine:NAD+ oxidoreductase (EC 1.1.1.103), encoded by AOZ06_RS09540. KEGG R01465.
- ATP + L-Homoserine <-> ADP + H+ + O-Phospho-L-homoserine in the cytosol. ATP:L-homoserine O-phosphotransferase (EC 2.7.1.39), encoded by AOZ06_RS46495. KEGG R01771.
- H2O + O-Phospho-L-homoserine -> Phosphate + L-Threonine in the cytosol. O-phospho-L-homoserine phosphate-lyase (adding water;L-threonine-forming) (EC 4.2.3.1, 4.2.99.2), encoded by AOZ06_RS46500 and AOZ06_RS11780. KEGG R01466.
- L-Threonine -> NH3 + 2-Oxobutyrate in the cytosol. L-threonine ammonia-lyase (2-oxobutanoate-forming) (EC 4.3.1.19), encoded by AOZ06_RS02590 or AOZ06_RS19460 or (AOZ06_RS19600 and AOZ06_RS48700 and AOZ06_RS51615). KEGG R00996.
- H2O + phosphoserine -> Phosphate + L-Serine in the cytosol. O-phospho-L-serine phosphohydrolase (EC 3.1.3.3), encoded by AOZ06_RS37460 or (AOZ06_RS50520 and AOZ06_RS09700 and AOZ06_RS01825). KEGG R00582.
- H2O + Cystathionine -> NH3 + L-Cysteine + 2-Oxobutyrate in the cytosol. L-cystathionine cysteine-lyase (deaminating; 2-oxobutanoate-forming) (EC 4.4.1.1), encoded by AOZ06_RS45210 and AOZ06_RS06225. KEGG R01001.
- NAD + Choline <-> NADH + H+ + Betaine aldehyde in the cytosol. choline dehydrogenase (EC 1.1.1.1), encoded by AOZ06_RS31355 and AOZ06_RS29790 and AOZ06_RS51685 and AOZ06_RS28700 and AOZ06_RS00340 and AOZ06_RS21770. KEGG R08557.
- H2O + NAD + Betaine aldehyde -> NADH + 2 H+ + BET in the cytosol. p-cumic alcohol:NAD+ oxidoreductase (EC 1.2.1.8), encoded by AOZ06_RS14715. KEGG R02565.
- H2O + NADP + Betaine aldehyde -> NADPH + 2 H+ + BET in the cytosol. p-Cumic alcohol:NADP+ oxidoreductase (EC 1.2.1.8), encoded by AOZ06_RS14715. KEGG R02566.

Subsystem: Glycine, serine and threonine metabolism